A KEGG organism pathway
Organism: Klebsiella michiganensis M1 (Prokaryotes > Bacteria > Enterobacteria > Klebsiella)
Derived from the reference map by orthology, which does not show that the pathway is active here.

Reaction sequence 1:
Step 1: L-Aspartate => 4-Phospho-L-aspartate. ATP + L-Aspartate <=> ADP + 4-Phospho-L-aspartate (R00480, EC 2.7.2.4). Catalysed by aspartate kinase: HR38_06840; bifunctional aspartokinase / homoserine dehydrogenase 1: thrA (HR38_09145); bifunctional aspartokinase / homoserine dehydrogenase 2: metL (HR38_05860).
Step 2: 4-Phospho-L-aspartate => L-Aspartate 4-semialdehyde. L-Aspartate 4-semialdehyde + Orthophosphate + NADP+ <=> 4-Phospho-L-aspartate + NADPH + H+ (R02291, EC 1.2.1.11). Catalysed by aspartate-semialdehyde dehydrogenase: HR38_17600, HR38_03310.
Step 3: L-Aspartate 4-semialdehyde => (2S,4S)-4-Hydroxy-2,3,4,5-tetrahydrodipicolinate. L-Aspartate 4-semialdehyde + Pyruvate <=> (2S,4S)-4-Hydroxy-2,3,4,5-tetrahydrodipicolinate + H2O (R10147, EC 4.3.3.7). Catalysed by 4-hydroxy-tetrahydrodipicolinate synthase: HR38_25255, HR38_22395, HR38_14895, HR38_10655.
Step 4: (2S,4S)-4-Hydroxy-2,3,4,5-tetrahydrodipicolinate => 2,3,4,5-Tetrahydrodipicolinate. 2,3,4,5-Tetrahydrodipicolinate + NAD+ + H2O <=> (2S,4S)-4-Hydroxy-2,3,4,5-tetrahydrodipicolinate + NADH + H+ (R04198, EC 1.17.1.8). Catalysed by 4-hydroxy-tetrahydrodipicolinate reductase: HR38_09380. Alternatively: 2,3,4,5-Tetrahydrodipicolinate + NADP+ + H2O <=> (2S,4S)-4-Hydroxy-2,3,4,5-tetrahydrodipicolinate + NADPH + H+ (R04199, EC 1.17.1.8). Catalysed by 4-hydroxy-tetrahydrodipicolinate reductase: HR38_09380.
Step 5: 2,3,4,5-Tetrahydrodipicolinate => N-Succinyl-2-L-amino-6-oxoheptanedioate. Succinyl-CoA + 2,3,4,5-Tetrahydrodipicolinate + H2O <=> CoA + N-Succinyl-2-L-amino-6-oxoheptanedioate (R04365, EC 2.3.1.117). Catalysed by 2,3,4,5-tetrahydropyridine-2,6-dicarboxylate N-succinyltransferase: dapD (HR38_10160).
Step 6: N-Succinyl-2-L-amino-6-oxoheptanedioate <=> N-Succinyl-LL-2,6-diaminoheptanedioate. N-Succinyl-LL-2,6-diaminoheptanedioate + 2-Oxoglutarate <=> N-Succinyl-2-L-amino-6-oxoheptanedioate + L-Glutamate (R04475, EC 2.6.1.17). Catalysed by acetylornithine/N-succinyldiaminopimelate aminotransferase: argD (HR38_03095).
Step 7: N-Succinyl-LL-2,6-diaminoheptanedioate => LL-2,6-Diaminoheptanedioate. N-Succinyl-LL-2,6-diaminoheptanedioate + H2O <=> Succinate + LL-2,6-Diaminoheptanedioate (R02734, EC 3.5.1.18). Catalysed by succinyl-diaminopimelate desuccinylase: HR38_25220, HR38_19035.
Step 8: LL-2,6-Diaminoheptanedioate <=> meso-2,6-Diaminoheptanedioate (R02735, EC 5.1.1.7). Catalysed by diaminopimelate epimerase: dapF (HR38_06270).
Step 9: meso-2,6-Diaminoheptanedioate => L-Lysine. meso-2,6-Diaminoheptanedioate <=> L-Lysine + CO2 (R00451, EC 4.1.1.20). Catalysed by diaminopimelate decarboxylase: HR38_00145.

Further reactions:
- 2-Oxoadipate <=> L-2-Aminoadipate. L-2-Aminoadipate + 2-Oxoglutarate <=> 2-Oxoadipate + L-Glutamate (R01939, EC 2.6.1.39). Catalysed by 2-aminoadipate transaminase: HR38_01200.
- meso-2,6-Diaminoheptanedioate => UDP-N-acetylmuramoyl-L-alanyl-gamma-D-glutamyl-meso-2,6-diaminopimelate. ATP + UDP-N-acetylmuramoyl-L-alanyl-D-glutamate + meso-2,6-Diaminoheptanedioate <=> ADP + Orthophosphate + UDP-N-acetylmuramoyl-L-alanyl-gamma-D-glutamyl-meso-2,6-diaminopimelate (R02788, EC 6.3.2.13). Catalysed by UDP-N-acetylmuramoyl-L-alanyl-D-glutamate--2,6-diaminopimelate ligase: murE (HR38_09630).
- UDP-N-acetylmuramoyl-L-alanyl-gamma-D-glutamyl-meso-2,6-diaminopimelate => UDP-N-acetylmuramoyl-L-alanyl-D-glutamyl-6-carboxy-L-lysyl-D-alanyl-D-alanine. ATP + UDP-N-acetylmuramoyl-L-alanyl-gamma-D-glutamyl-meso-2,6-diaminopimelate + D-Alanyl-D-alanine <=> ADP + Orthophosphate + UDP-N-acetylmuramoyl-L-alanyl-D-glutamyl-6-carboxy-L-lysyl-D-alanyl-D-alanine (R04617, EC 6.3.2.10). Catalysed by UDP-N-acetylmuramoyl-tripeptide--D-alanyl-D-alanine ligase: murF (HR38_09635).
- L-Homoserine <=> L-Aspartate 4-semialdehyde. L-Homoserine + NAD+ <=> L-Aspartate 4-semialdehyde + NADH + H+ (R01773, EC 1.1.1.3). Catalysed by bifunctional aspartokinase / homoserine dehydrogenase 1: thrA; bifunctional aspartokinase / homoserine dehydrogenase 2: metL.
- L-Homoserine <=> L-Aspartate 4-semialdehyde. L-Homoserine + NADP+ <=> L-Aspartate 4-semialdehyde + NADPH + H+ (R01775, EC 1.1.1.3). Catalysed by bifunctional aspartokinase / homoserine dehydrogenase 1: thrA; bifunctional aspartokinase / homoserine dehydrogenase 2: metL.

The pathway described above: Lysine biosynthesis - Klebsiella michiganensis M1
KEGG pathway kom00300
Class: Metabolism > Amino acid metabolism

Modules complete in this genome:
- Lysine biosynthesis, succinyl-DAP pathway, aspartate => lysine (M00016)
